output_orthofinder_from_CFT073 (PaulineGHG/aucomana), a genome-scale metabolic model of an organism or community that the file does not name: subsystems with one or two reactions (part 2 of 6)

L-aspartate degradation I
1. Aspartate aminotransferase (ASPAMINOTRANS-RXN)
   L-aspartate + 2-oxoglutarate ⇌ oxaloacetate + L-glutamate  (cytosol)
   Genes: LF82_0174

L-asparagine degradation III (mammalian)
1. L-asparaginase I (ASPARAGHYD-RXN)
   L-asparagine + H2O → L-aspartate + ammonium  (cytosol)
   Genes: (LF82_0093) or (LF82_0094) or (LF82_1081)
2. Aspartate aminotransferase (ASPAMINOTRANS-RXN)
   L-aspartate + 2-oxoglutarate ⇌ oxaloacetate + L-glutamate  (cytosol)
   Genes: LF82_0174

L-aspartate degradation II
1. Aspartate aminotransferase (ASPAMINOTRANS-RXN)
   L-aspartate + 2-oxoglutarate ⇌ oxaloacetate + L-glutamate  (cytosol)
   Genes: LF82_0174
2. NAD-dependent malic enzyme (MALATE-DEH-RXN)
   (S)-malate + NAD+ ⇌ oxaloacetate + NADH + H+  (cytosol)
   Genes: (LF82_1284) or (LF82_1254)

L-aspartate biosynthesis
1. Aspartate aminotransferase (ASPAMINOTRANS-RXN)
   L-aspartate + 2-oxoglutarate ⇌ oxaloacetate + L-glutamate  (cytosol)
   Genes: LF82_0174

superpathway of L-aspartate and L-asparagine biosynthesis
1. L-asparaginase I (ASPARAGHYD-RXN)
   L-asparagine + H2O → L-aspartate + ammonium  (cytosol)
   Genes: (LF82_0093) or (LF82_0094) or (LF82_1081)
2. Aspartate ammonia-lyase (ASPARTASE-RXN)
   L-aspartate ⇌ fumarate + ammonium  (cytosol)
   Genes: LF82_0173

L-asparagine degradation I
1. L-asparaginase I (ASPARAGHYD-RXN)
   L-asparagine + H2O → L-aspartate + ammonium  (cytosol)
   Genes: (LF82_0093) or (LF82_0094) or (LF82_1081)

platensimycin biosynthesis
1. Aspartate-semialdehyde dehydrogenase (ASPARTATE-SEMIALDEHYDE-DEHYDROGENASE-RXN)
   NADP+ + L-aspartate 4-semialdehyde + phosphate ⇌ L-aspartyl-4-phosphate + NADPH + H+  (cytosol)
   Genes: LF82_0161
2. Lysine-sensitive aspartokinase III (ASPARTATEKIN-RXN)
   L-aspartate + ATP → L-aspartyl-4-phosphate + ADP  (cytosol)
   Genes: (LF82_2259) or (LF82_1239)

3-dehydroquinate biosynthesis II (archaea)
1. Aspartate-semialdehyde dehydrogenase (ASPARTATE-SEMIALDEHYDE-DEHYDROGENASE-RXN)
   NADP+ + L-aspartate 4-semialdehyde + phosphate ⇌ L-aspartyl-4-phosphate + NADPH + H+  (cytosol)
   Genes: LF82_0161
2. Lysine-sensitive aspartokinase III (ASPARTATEKIN-RXN)
   L-aspartate + ATP → L-aspartyl-4-phosphate + ADP  (cytosol)
   Genes: (LF82_2259) or (LF82_1239)

grixazone biosynthesis
1. Aspartate-semialdehyde dehydrogenase (ASPARTATE-SEMIALDEHYDE-DEHYDROGENASE-RXN)
   NADP+ + L-aspartate 4-semialdehyde + phosphate ⇌ L-aspartyl-4-phosphate + NADPH + H+  (cytosol)
   Genes: LF82_0161
2. Lysine-sensitive aspartokinase III (ASPARTATEKIN-RXN)
   L-aspartate + ATP → L-aspartyl-4-phosphate + ADP  (cytosol)
   Genes: (LF82_2259) or (LF82_1239)

L-homoserine biosynthesis
1. Aspartate-semialdehyde dehydrogenase (ASPARTATE-SEMIALDEHYDE-DEHYDROGENASE-RXN)
   NADP+ + L-aspartate 4-semialdehyde + phosphate ⇌ L-aspartyl-4-phosphate + NADPH + H+  (cytosol)
   Genes: LF82_0161
2. Lysine-sensitive aspartokinase III (ASPARTATEKIN-RXN)
   L-aspartate + ATP → L-aspartyl-4-phosphate + ADP  (cytosol)
   Genes: (LF82_2259) or (LF82_1239)

spermidine biosynthesis II
1. Aspartate-semialdehyde dehydrogenase (ASPARTATE-SEMIALDEHYDE-DEHYDROGENASE-RXN)
   NADP+ + L-aspartate 4-semialdehyde + phosphate ⇌ L-aspartyl-4-phosphate + NADPH + H+  (cytosol)
   Genes: LF82_0161
2. Lysine-sensitive aspartokinase III (ASPARTATEKIN-RXN)
   L-aspartate + ATP → L-aspartyl-4-phosphate + ADP  (cytosol)
   Genes: (LF82_2259) or (LF82_1239)

ectoine biosynthesis
1. Aspartate-semialdehyde dehydrogenase (ASPARTATE-SEMIALDEHYDE-DEHYDROGENASE-RXN)
   NADP+ + L-aspartate 4-semialdehyde + phosphate ⇌ L-aspartyl-4-phosphate + NADPH + H+  (cytosol)
   Genes: LF82_0161
2. Lysine-sensitive aspartokinase III (ASPARTATEKIN-RXN)
   L-aspartate + ATP → L-aspartyl-4-phosphate + ADP  (cytosol)
   Genes: (LF82_2259) or (LF82_1239)

L-methionine biosynthesis IV
1. Aspartate-semialdehyde dehydrogenase (ASPARTATE-SEMIALDEHYDE-DEHYDROGENASE-RXN)
   NADP+ + L-aspartate 4-semialdehyde + phosphate ⇌ L-aspartyl-4-phosphate + NADPH + H+  (cytosol)
   Genes: LF82_0161
2. Lysine-sensitive aspartokinase III (ASPARTATEKIN-RXN)
   L-aspartate + ATP → L-aspartyl-4-phosphate + ADP  (cytosol)
   Genes: (LF82_2259) or (LF82_1239)

norspermidine biosynthesis
1. Aspartate-semialdehyde dehydrogenase (ASPARTATE-SEMIALDEHYDE-DEHYDROGENASE-RXN)
   NADP+ + L-aspartate 4-semialdehyde + phosphate ⇌ L-aspartyl-4-phosphate + NADPH + H+  (cytosol)
   Genes: LF82_0161
2. Lysine-sensitive aspartokinase III (ASPARTATEKIN-RXN)
   L-aspartate + ATP → L-aspartyl-4-phosphate + ADP  (cytosol)
   Genes: (LF82_2259) or (LF82_1239)

beta-alanine biosynthesis III
1. Aspartate 1-decarboxylase precursor (ASPDECARBOX-RXN)
   H+ + L-aspartate → β-alanine + CO2  (cytosol)
   Genes: LF82_1594

ATP biosynthesis
1. Flagellum-specific ATP synthase (ATPSYN-RXN)
   ATP [cytosol] + H2O [cytosol] + 3 H+ [cytosol] ⇌ ADP [cytosol] + phosphate [cytosol] + 4 H+ [extracellular]
   Genes: (LF82_0703) or (LF82_0195) or (LF82_0199) or (LF82_0194) or (LF82_0192) or (LF82_0196) or (LF82_0198) or (LF82_0193) or (LF82_0197) or (LF82_0191)

glycine betaine biosynthesis II (Gram-positive bacteria)
1. Putative betaine aldehyde dehydrogenase (BADH-RXN)
   betaine aldehyde + H2O + NAD+ ⇌ 2 H+ + glycine betaine + NADH  (cytosol)
   Genes: (LF82_2806) or (LF82_0220)

glycine betaine biosynthesis I (Gram-negative bacteria)
1. Choline dehydrogenase (CHD-RXN)
   choline + an oxidized unknown electron carrier ⇌ betaine aldehyde + a reduced unknown two electron carrier  (cytosol)
   Genes: LF82_0219
2. Putative betaine aldehyde dehydrogenase (BADH-RXN)
   betaine aldehyde + H2O + NAD+ ⇌ 2 H+ + glycine betaine + NADH  (cytosol)
   Genes: (LF82_2806) or (LF82_0220)

glycine betaine biosynthesis III (plants)
1. Putative betaine aldehyde dehydrogenase (BADH-RXN)
   betaine aldehyde + H2O + NAD+ ⇌ 2 H+ + glycine betaine + NADH  (cytosol)
   Genes: (LF82_2806) or (LF82_0220)

choline degradation IV
1. Putative betaine aldehyde dehydrogenase (BADH-RXN)
   betaine aldehyde + H2O + NAD+ ⇌ 2 H+ + glycine betaine + NADH  (cytosol)
   Genes: (LF82_2806) or (LF82_0220)

choline degradation I
1. Choline dehydrogenase (CHD-RXN)
   choline + an oxidized unknown electron carrier ⇌ betaine aldehyde + a reduced unknown two electron carrier  (cytosol)
   Genes: LF82_0219
2. Putative betaine aldehyde dehydrogenase (BADH-RXN)
   betaine aldehyde + H2O + NAD+ ⇌ 2 H+ + glycine betaine + NADH  (cytosol)
   Genes: (LF82_2806) or (LF82_0220)

beta-D-glucuronide and D-glucuronate degradation
1. Beta-glucuronidase (BETA-GLUCURONID-RXN)
   a β-D-glucuronoside + H2O → D-glucopyranuronate + an alcohol  (cytosol)
   Genes: LF82_2368
2. Uronate isomerase (GLUCUROISOM-RXN)
   aldehydo-D-glucuronate ⇌ D-fructuronate  (cytosol)
   Genes: LF82_2402

maltose degradation
1. Putative beta-phosphoglucomutase (BETA-PHOSPHOGLUCOMUTASE-RXN)
   β-D-glucopyranose 1-phosphate ⇌ β-D-glucose 6-phosphate  (cytosol)
   Genes: LF82_2777

kojibiose degradation
1. Putative beta-phosphoglucomutase (BETA-PHOSPHOGLUCOMUTASE-RXN)
   β-D-glucopyranose 1-phosphate ⇌ β-D-glucose 6-phosphate  (cytosol)
   Genes: LF82_2777

trehalose degradation IV
1. Putative beta-phosphoglucomutase (BETA-PHOSPHOGLUCOMUTASE-RXN)
   β-D-glucopyranose 1-phosphate ⇌ β-D-glucose 6-phosphate  (cytosol)
   Genes: LF82_2777
2. Glucokinase (GLUCOKIN-RXN)
   D-glucopyranose + ATP → D-glucopyranose 6-phosphate + ADP + H+  (cytosol)
   Genes: LF82_0842

trehalose degradation III
1. Putative beta-phosphoglucomutase (BETA-PHOSPHOGLUCOMUTASE-RXN)
   β-D-glucopyranose 1-phosphate ⇌ β-D-glucose 6-phosphate  (cytosol)
   Genes: LF82_2777

biotin-carboxyl carrier protein assembly
1. Biotin carboxylase (BIOTIN-CARBOXYL-RXN)
   a [biotin carboxyl-carrier-protein dimer]-N6-biotinyl-L-lysine + hydrogencarbonate + ATP → phosphate + a [carboxyl-carrier protein dimer]-N6-carboxybiotinyl-L-lysine + ADP + H+  (cytosol)
   Genes: LF82_0010
2. Acetyl-coenzyme A carboxylase carboxyl transferase subunit beta (RXN0-5055)
   acetyl-CoA + a [carboxyl-carrier protein dimer]-N6-carboxybiotinyl-L-lysine → malonyl-CoA + a [biotin carboxyl-carrier-protein dimer]-N6-biotinyl-L-lysine  (cytosol)
   Genes: (LF82_0010) or (LF82_0011) or (LF82_0008)

3-hydroxypropanoate cycle
1. Biotin carboxylase (BIOTIN-CARBOXYL-RXN)
   a [biotin carboxyl-carrier-protein dimer]-N6-biotinyl-L-lysine + hydrogencarbonate + ATP → phosphate + a [carboxyl-carrier protein dimer]-N6-carboxybiotinyl-L-lysine + ADP + H+  (cytosol)
   Genes: LF82_0010
2. Acetyl-coenzyme A carboxylase carboxyl transferase subunit beta (RXN0-5055)
   acetyl-CoA + a [carboxyl-carrier protein dimer]-N6-carboxybiotinyl-L-lysine → malonyl-CoA + a [biotin carboxyl-carrier-protein dimer]-N6-biotinyl-L-lysine  (cytosol)
   Genes: (LF82_0010) or (LF82_0011) or (LF82_0008)

glyoxylate assimilation
1. Biotin carboxylase (BIOTIN-CARBOXYL-RXN)
   a [biotin carboxyl-carrier-protein dimer]-N6-biotinyl-L-lysine + hydrogencarbonate + ATP → phosphate + a [carboxyl-carrier protein dimer]-N6-carboxybiotinyl-L-lysine + ADP + H+  (cytosol)
   Genes: LF82_0010
2. Acetyl-coenzyme A carboxylase carboxyl transferase subunit beta (RXN0-5055)
   acetyl-CoA + a [carboxyl-carrier protein dimer]-N6-carboxybiotinyl-L-lysine → malonyl-CoA + a [biotin carboxyl-carrier-protein dimer]-N6-biotinyl-L-lysine  (cytosol)
   Genes: (LF82_0010) or (LF82_0011) or (LF82_0008)

L-isoleucine biosynthesis V
1. Branched-chain amino acid aminotransferase (BRANCHED-CHAINAMINOTRANSFERILEU-RXN)
   L-isoleucine + 2-oxoglutarate ⇌ L-glutamate + (3S)-3-methyl-2-oxopentanoate  (cytosol)
   Genes: LF82_1105
2. Acetyl-coenzyme A synthetase (RXN-18448)
   ATP + 2-methylbutanoate + CoA → diphosphate + AMP + (2S)-2-methylbutanoyl-CoA  (cytosol)
   Genes: LF82_0030

PWY-8184
1. Branched-chain amino acid aminotransferase (BRANCHED-CHAINAMINOTRANSFERILEU-RXN)
   L-isoleucine + 2-oxoglutarate ⇌ L-glutamate + (3S)-3-methyl-2-oxopentanoate  (cytosol)
   Genes: LF82_1105

anteiso-branched-chain fatty acid biosynthesis
1. Branched-chain amino acid aminotransferase (BRANCHED-CHAINAMINOTRANSFERILEU-RXN)
   L-isoleucine + 2-oxoglutarate ⇌ L-glutamate + (3S)-3-methyl-2-oxopentanoate  (cytosol)
   Genes: LF82_1105

L-isoleucine degradation II
1. Branched-chain amino acid aminotransferase (BRANCHED-CHAINAMINOTRANSFERILEU-RXN)
   L-isoleucine + 2-oxoglutarate ⇌ L-glutamate + (3S)-3-methyl-2-oxopentanoate  (cytosol)
   Genes: LF82_1105

L-leucine degradation III
1. Branched-chain amino acid aminotransferase (BRANCHED-CHAINAMINOTRANSFERLEU-RXN)
   L-leucine + 2-oxoglutarate ⇌ L-glutamate + 4-methyl-2-oxopentanoate  (cytosol)
   Genes: LF82_1105

L-leucine degradation IV (Stickland reaction)
1. Branched-chain amino acid aminotransferase (BRANCHED-CHAINAMINOTRANSFERLEU-RXN)
   L-leucine + 2-oxoglutarate ⇌ L-glutamate + 4-methyl-2-oxopentanoate  (cytosol)
   Genes: LF82_1105

odd iso-branched-chain fatty acid biosynthesis
1. Branched-chain amino acid aminotransferase (BRANCHED-CHAINAMINOTRANSFERLEU-RXN)
   L-leucine + 2-oxoglutarate ⇌ L-glutamate + 4-methyl-2-oxopentanoate  (cytosol)
   Genes: LF82_1105

L-leucine degradation I
1. Branched-chain amino acid aminotransferase (BRANCHED-CHAINAMINOTRANSFERLEU-RXN)
   L-leucine + 2-oxoglutarate ⇌ L-glutamate + 4-methyl-2-oxopentanoate  (cytosol)
   Genes: LF82_1105
2. AidB protein (RXN0-2301)
   3-methylbutanoyl-CoA + an oxidized electron-transfer flavoprotein + H+ → 3-methylcrotonyl-CoA + a reduced electron-transfer flavoprotein  (cytosol)
   Genes: LF82_0056

L-leucine degradation V (oxidative Stickland reaction)
1. Branched-chain amino acid aminotransferase (BRANCHED-CHAINAMINOTRANSFERLEU-RXN)
   L-leucine + 2-oxoglutarate ⇌ L-glutamate + 4-methyl-2-oxopentanoate  (cytosol)
   Genes: LF82_1105

even iso-branched-chain fatty acid biosynthesis
1. Branched-chain amino acid aminotransferase (BRANCHED-CHAINAMINOTRANSFERVAL-RXN)
   L-valine + 2-oxoglutarate ⇌ L-glutamate + 3-methyl-2-oxobutanoate  (cytosol)
   Genes: LF82_1105

L-alanine biosynthesis I
1. Branched-chain amino acid aminotransferase (BRANCHED-CHAINAMINOTRANSFERVAL-RXN)
   L-valine + 2-oxoglutarate ⇌ L-glutamate + 3-methyl-2-oxobutanoate  (cytosol)
   Genes: LF82_1105
2. Valine--pyruvate aminotransferase (VALINE-PYRUVATE-AMINOTRANSFER-RXN)
   pyruvate + L-valine ⇌ L-alanine + 3-methyl-2-oxobutanoate  (cytosol)
   Genes: LF82_0200

L-valine degradation II
1. Branched-chain amino acid aminotransferase (BRANCHED-CHAINAMINOTRANSFERVAL-RXN)
   L-valine + 2-oxoglutarate ⇌ L-glutamate + 3-methyl-2-oxobutanoate  (cytosol)
   Genes: LF82_1105

L-valine degradation I
1. Branched-chain amino acid aminotransferase (BRANCHED-CHAINAMINOTRANSFERVAL-RXN)
   L-valine + 2-oxoglutarate ⇌ L-glutamate + 3-methyl-2-oxobutanoate  (cytosol)
   Genes: LF82_1105

L-valine degradation III (oxidative Stickland reaction)
1. Branched-chain amino acid aminotransferase (BRANCHED-CHAINAMINOTRANSFERVAL-RXN)
   L-valine + 2-oxoglutarate ⇌ L-glutamate + 3-methyl-2-oxobutanoate  (cytosol)
   Genes: LF82_1105

3-chlorocatechol degradation II (ortho)
1. Putative carboxymethylenebutenolidase (CARBOXYMETHYLENEBUTENOLIDASE-RXN)
   cis-dienelactone + H2O → 2-maleylacetate + H+  (cytosol)
   Genes: LF82_3701

4-chlorocatechol degradation
1. Putative carboxymethylenebutenolidase (CARBOXYMETHYLENEBUTENOLIDASE-RXN)
   cis-dienelactone + H2O → 2-maleylacetate + H+  (cytosol)
   Genes: LF82_3701

superoxide radicals degradation
1. Catalase HPII (CATAL-RXN)
   2 hydrogen peroxide → 2 H2O + dioxygen  (cytosol)
   Genes: (LF82_1137) or (LF82_1136)
2. Superoxide dismutase [Cu-Zn] precursor (SUPEROX-DISMUT-RXN)
   2 superoxide + 2 H+ → hydrogen peroxide + dioxygen  (cytosol)
   Genes: (LF82_2149) or (LF82_2147) or (LF82_2148)

reactive oxygen species degradation
1. Catalase HPII (CATAL-RXN)
   2 hydrogen peroxide → 2 H2O + dioxygen  (cytosol)
   Genes: (LF82_1137) or (LF82_1136)
2. Superoxide dismutase [Cu-Zn] precursor (SUPEROX-DISMUT-RXN)
   2 superoxide + 2 H+ → hydrogen peroxide + dioxygen  (cytosol)
   Genes: (LF82_2149) or (LF82_2147) or (LF82_2148)

methanol oxidation to formaldehyde IV
1. Catalase HPII (CATAL-RXN)
   2 hydrogen peroxide → 2 H2O + dioxygen  (cytosol)
   Genes: (LF82_1137) or (LF82_1136)

CMP phosphorylation
1. Cytidylate kinase (RXN-11832)
   ATP + CMP ⇌ ADP + CDP  (cytosol)
   Genes: LF82_0323
2. Nucleoside diphosphate kinase (CDPKIN-RXN)
   CDP + ATP → CTP + ADP  (cytosol)
   Genes: LF82_1474

cellulose biosynthesis
1. Cellulose synthase catalytic subunit (UDP-forming) (CELLULOSE-SYNTHASE-UDP-FORMING-RXN)
   UDP-α-D-glucose + cellulose → cellulose + UDP  (cytosol)
   Genes: LF82_0211

citrate degradation
1. Citrate lyase (CITRYLY-RXN)
   a citryl-holo [citrate lyase acyl-carrier protein] → oxaloacetate + an acetyl-holo [citrate lyase acyl-carrier protein] + H+  (cytosol)
   Genes: (LF82_0310) or (LF82_0309)
2. Citrate lyase (CITTRANS-RXN)
   citrate + an acetyl-holo [citrate lyase acyl-carrier protein] + H+ → a citryl-holo [citrate lyase acyl-carrier protein] + acetate  (cytosol)
   Genes: (LF82_0310) or (LF82_0309)

cobalamin salvage (eukaryotic)
1. Ethanolamine utilization cobalamin adenosyltransferase (COBALADENOSYLTRANS-RXN)
   cob(I)alamin-[corrinoid adenosyltranferase] + ATP → adenosylcob(III)alamin-[corrinoid adenosyltranferase] + triphosphate  (cytosol)
   Genes: (LF82_0253) or (LF82_0596)

adenosylcobalamin biosynthesis from adenosylcobinamide-GDP II
1. Cobalamin [5'-phosphate] synthase (COBALAMIN5PSYN-RXN)
   adenosylcobinamide-GDP + α-ribazole 5'-phosphate → adenosylcobalamin 5'-phosphate + GMP + H+  (cytosol)
   Genes: LF82_0335
2. Alpha-ribazole-5'-phosphate phosphatase (RXN-8770)
   adenosylcobalamin 5'-phosphate + H2O → adenosylcobalamin + phosphate  (cytosol)
   Genes: LF82_0334

CMP-3-deoxy-D-manno-octulosonate biosynthesis
1. 3-deoxy-manno-octulosonate cytidylyltransferase (CPM-KDOSYNTH-RXN)
   3-deoxy-α-D-manno-2-octulosonate + CTP → CMP-3-deoxy-β-D-manno-octulosonate + diphosphate  (cytosol)
   Genes: (LF82_1151) or (LF82_464)
2. 2-dehydro-3-deoxyphosphooctonate aldolase (KDO-8PSYNTH-RXN)
   D-arabinofuranose 5-phosphate + phosphoenolpyruvate + H2O → 3-deoxy-D-manno-octulosonate 8-phosphate + phosphate  (cytosol)
   Genes: LF82_1150

UTP and CTP dephosphorylation I
1. CTP synthase (CTPSYN-RXN)
   ATP + L-glutamine + UTP + H2O → 2 H+ + ADP + phosphate + CTP + L-glutamate  (cytosol)
   Genes: LF82_1796

UTP and CTP dephosphorylation II
1. CTP synthase (CTPSYN-RXN)
   ATP + L-glutamine + UTP + H2O → 2 H+ + ADP + phosphate + CTP + L-glutamate  (cytosol)
   Genes: LF82_1796

homocysteine and cysteine interconversion
1. Cystathionine gamma-synthase (O-SUCCHOMOSERLYASE-RXN)
   O-succinyl-L-homoserine + L-cysteine ⇌ L-cystathionine + H+ + succinate  (cytosol)
   Genes: LF82_1318
2. Cystathionine beta-lyase (CYSTATHIONINE-BETA-LYASE-RXN)
   L-cystathionine + H2O → L-homocysteine + pyruvate + ammonium  (cytosol)
   Genes: (LF82_1319) or (LF82_449)

pyrimidine ribonucleosides salvage III
1. Cytosine deaminase (CYTDEAM-RXN)
   cytosine + H+ + H2O → uracil + ammonium  (cytosol)
   Genes: LF82_0338

pyrimidine nucleobases salvage II
1. Cytosine deaminase (CYTDEAM-RXN)
   cytosine + H+ + H2O → uracil + ammonium  (cytosol)
   Genes: LF82_0338

pyrimidine ribonucleosides salvage II
1. Cytidine deaminase (CYTIDEAM2-RXN)
   H+ + cytidine + H2O → uridine + ammonium  (cytosol)
   Genes: LF82_0282

pyrimidine ribonucleosides degradation
1. Cytidine deaminase (CYTIDEAM2-RXN)
   H+ + cytidine + H2O → uridine + ammonium  (cytosol)
   Genes: LF82_0282
2. Uridine phosphorylase (URPHOS-RXN)
   phosphate + uridine ⇌ α-D-ribose-1-phosphate + uracil  (cytosol)
   Genes: LF82_2357

2'-deoxy-alpha-D-ribose 1-phosphate degradation
1. D-deoxyribose 1,5-phosphomutase (D-PPENTOMUT-RXN)
   2-deoxy-α-D-ribose 1-phosphate ⇌ 2-deoxy-D-ribose 5-phosphate  (cytosol)
   Genes: LF82_0465
2. Deoxyribose-phosphate aldolase (DEOXYRIBOSE-P-ALD-RXN)
   2-deoxy-D-ribose 5-phosphate ⇌ acetaldehyde + D-glyceraldehyde 3-phosphate  (cytosol)
   Genes: LF82_0466

purine deoxyribonucleosides salvage
1. Nucleoside diphosphate kinase (DADPKIN-RXN)
   dADP + ATP → dATP + ADP  (cytosol)
   Genes: LF82_1474
2. Nucleoside diphosphate kinase (DGDPKIN-RXN)
   dGDP + ATP → dGTP + ADP  (cytosol)
   Genes: LF82_1474

D-arabinose degradation I
1. L-fuculose phosphate aldolase (DARABALDOL-RXN)
   D-ribulose 1-phosphate → glycolaldehyde + glycerone phosphate  (cytosol)
   Genes: LF82_0769
2. L-fucose isomerase (DARABISOM-RXN)
   D-Arabinose ⇌ D-ribulose  (cytosol)
   Genes: LF82_0770

D-arabinose degradation II
1. L-fucose isomerase (DARABISOM-RXN)
   D-Arabinose ⇌ D-ribulose  (cytosol)
   Genes: LF82_0770

D-galactonate degradation
1. 2-dehydro-3-deoxygalactonokinase (DEHYDDEOXGALACTKIN-RXN)
   2-dehydro-3-deoxy-D-galactonate + ATP → H+ + 2-dehydro-3-deoxy-D-galactonate 6-phosphate + ADP  (cytosol)
   Genes: LF82_0474

L-glucose degradation
1. 2-dehydro-3-deoxygalactonokinase (DEHYDDEOXGALACTKIN-RXN)
   2-dehydro-3-deoxy-D-galactonate + ATP → H+ + 2-dehydro-3-deoxy-D-galactonate 6-phosphate + ADP  (cytosol)
   Genes: LF82_0474

alginate degradation
1. 2-dehydro-3-deoxygluconokinase (DEOXYGLUCONOKIN-RXN)
   2-dehydro-3-deoxy-D-gluconate + ATP → H+ + 2-dehydro-3-deoxy-D-gluconate 6-phosphate + ADP  (cytosol)
   Genes: LF82_1142

3,6-anhydro-alpha-L-galactopyranose degradation
1. 2-dehydro-3-deoxygluconokinase (DEOXYGLUCONOKIN-RXN)
   2-dehydro-3-deoxy-D-gluconate + ATP → H+ + 2-dehydro-3-deoxy-D-gluconate 6-phosphate + ADP  (cytosol)
   Genes: LF82_1142
2. KHG/KDPG aldolase (KDPGALDOL-RXN)
   2-dehydro-3-deoxy-D-gluconate 6-phosphate → pyruvate + D-glyceraldehyde 3-phosphate  (cytosol)
   Genes: LF82_0546

2-deoxy-D-ribose degradation I
1. Deoxyribose-phosphate aldolase (DEOXYRIBOSE-P-ALD-RXN)
   2-deoxy-D-ribose 5-phosphate ⇌ acetaldehyde + D-glyceraldehyde 3-phosphate  (cytosol)
   Genes: LF82_0466

coenzyme A biosynthesis II (eukaryotic)
1. Phosphopantetheine adenylyltransferase (PANTEPADENYLYLTRAN-RXN)
   H+ + 4'-phosphopantetheine + ATP → 3'-dephospho-CoA + diphosphate  (cytosol)
   Genes: LF82_0331
2. Dephospho-CoA kinase (DEPHOSPHOCOAKIN-RXN)
   3'-dephospho-CoA + ATP → H+ + CoA + ADP  (cytosol)
   Genes: LF82_0332

coenzyme A biosynthesis I (prokaryotic)
1. Phosphopantetheine adenylyltransferase (PANTEPADENYLYLTRAN-RXN)
   H+ + 4'-phosphopantetheine + ATP → 3'-dephospho-CoA + diphosphate  (cytosol)
   Genes: LF82_0331
2. Dephospho-CoA kinase (DEPHOSPHOCOAKIN-RXN)
   3'-dephospho-CoA + ATP → H+ + CoA + ADP  (cytosol)
   Genes: LF82_0332

guanosine deoxyribonucleotides de novo biosynthesis I
1. Ribonucleoside-diphosphate reductase 1 (GDPREDUCT-RXN)
   GDP + a reduced thioredoxin → dGDP + an oxidized thioredoxin + H2O  (cytosol)
   Genes: (LF82_1515) or (LF82_1511) or (LF82_1514) or (LF82_1512)
2. Nucleoside diphosphate kinase (DGDPKIN-RXN)
   dGDP + ATP → dGTP + ADP  (cytosol)
   Genes: LF82_1474

anguibactin biosynthesis
1. Enterobactin synthetase component E (DHBAMPLIG-RXN)
   ATP + 2,3-dihydroxybenzoate + H+ → (2,3-dihydroxybenzoyl)adenylate + diphosphate  (cytosol)
   Genes: (LF82_304) or (LF82_0568) or (LF82_0567)

vibriobactin biosynthesis
1. Enterobactin synthetase component E (DHBAMPLIG-RXN)
   ATP + 2,3-dihydroxybenzoate + H+ → (2,3-dihydroxybenzoyl)adenylate + diphosphate  (cytosol)
   Genes: (LF82_304) or (LF82_0568) or (LF82_0567)

vanchrobactin biosynthesis
1. Enterobactin synthetase component E (DHBAMPLIG-RXN)
   ATP + 2,3-dihydroxybenzoate + H+ → (2,3-dihydroxybenzoyl)adenylate + diphosphate  (cytosol)
   Genes: (LF82_304) or (LF82_0568) or (LF82_0567)
2. Enterobactin synthetase component E (ENTF-RXN)
   L-serine + ATP + H+ → (L-seryl)adenylate + diphosphate  (cytosol)
   Genes: (LF82_304) or (LF82_0568) or (LF82_0567)

acinetobactin biosynthesis
1. Enterobactin synthetase component E (DHBAMPLIG-RXN)
   ATP + 2,3-dihydroxybenzoate + H+ → (2,3-dihydroxybenzoyl)adenylate + diphosphate  (cytosol)
   Genes: (LF82_304) or (LF82_0568) or (LF82_0567)

bacillibactin biosynthesis
1. Enterobactin synthetase component E (DHBAMPLIG-RXN)
   ATP + 2,3-dihydroxybenzoate + H+ → (2,3-dihydroxybenzoyl)adenylate + diphosphate  (cytosol)
   Genes: (LF82_304) or (LF82_0568) or (LF82_0567)

phosphatidate metabolism, as a signaling molecule
1. Diacylglycerol kinase (DIACYLGLYKIN-RXN)
   ATP + a 1,2-diacyl-sn-glycerol → H+ + a 1,2-diacyl-sn-glycerol 3-phosphate + ADP  (cytosol)
   Genes: LF82_0471

1,4-dichlorobenzene degradation
1. Putative carboxymethylenebutenolidase (DIENELACHYDRO-RXN)
   2-chloro-trans-dienelactone + H2O → 2-chloromaleylacetate + H+  (cytosol)
   Genes: LF82_3701

sophorosyloxydocosanoate deacetylation
1. 13-sophorosyloxydocosanoate 6',6''-diacetate-esterase (DIGLUCODIACETYL-DOCOSANOATE-LYSIS-RXN)
   13-sophorosyloxydocosanoate 6',6''-diacetate + H2O → H+ + 13-[O(2')-β-D-glucopyranosyl-β-D-glucopyranosyloxy]docosanoate O(6'')-acetate + acetate  (cytosol)
   Genes: LF82_0044
2. 13-[O(2')-β-D-glucopyranosyl-β-D-glucopyranosyloxy]docosanoate O(6'')-acetate-esterase (DIGLUCOACETYL-DOCOSANOATE-HYDROLYSIS-RXN)
   13-[O(2')-β-D-glucopyranosyl-β-D-glucopyranosyloxy]docosanoate O(6'')-acetate + H2O → H+ + sophorosyloxydocosanoate + acetate  (cytosol)
   Genes: LF82_0044

tetrahydrofolate biosynthesis
1. Dihydrofolate reductase (DIHYDROFOLATEREDUCT-RXN)
   a 7,8-dihydrofolate + NADPH + H+ → a tetrahydrofolate + NADP+  (cytosol)
   Genes: LF82_0721
2. Dihydropteroate synthase (H2PTEROATESYNTH-RXN)
   (7,8-dihydropterin-6-yl)methyl diphosphate + 4-aminobenzoate → 7,8-dihydropteroate + diphosphate  (cytosol)
   Genes: LF82_0728

NADH to dimethyl sulfoxide electron transfer
1. Probable anaerobic dimethyl sulfoxide reductase (DIMESULFREDUCT-RXN)
   a menaquinol [cytosol] + dimethyl sulfoxide [extracellular] → a menaquinone [cytosol] + H2O [extracellular] + dimethyl sulfide [extracellular]
   Genes: (LF82_3573) or (LF82_3574) or (LF82_0499) or (LF82_0498) or (LF82_0497)

hydrogen to dimethyl sulfoxide electron transfer
1. Probable anaerobic dimethyl sulfoxide reductase (DIMESULFREDUCT-RXN)
   a menaquinol [cytosol] + dimethyl sulfoxide [extracellular] → a menaquinone [cytosol] + H2O [extracellular] + dimethyl sulfide [extracellular]
   Genes: (LF82_3573) or (LF82_3574) or (LF82_0499) or (LF82_0498) or (LF82_0497)
2. hydrogen:menaquinone oxidoreductase (RXN0-5256)
   a menaquinone [cytosol] + 2 H+ [cytosol] + H2 [extracellular] ⇌ a menaquinol [cytosol] + 2 H+ [extracellular]
   Genes: (LF82_1051) or (LF82_1055) or (LF82_1057) or (LF82_1062) or (LF82_1056)

formate to dimethyl sulfoxide electron transfer
1. Probable anaerobic dimethyl sulfoxide reductase (DIMESULFREDUCT-RXN)
   a menaquinol [cytosol] + dimethyl sulfoxide [extracellular] → a menaquinone [cytosol] + H2O [extracellular] + dimethyl sulfide [extracellular]
   Genes: (LF82_3573) or (LF82_3574) or (LF82_0499) or (LF82_0498) or (LF82_0497)
2. formate dehydrogenase (menaquinone) (FORMATEDEHYDROG-RXN)
   a menaquinone [cytosol] + 2 H+ [cytosol] + formate [extracellular] → a menaquinol [cytosol] + CO2 [extracellular] + H+ [extracellular]
   Genes: (LF82_0630) or (LF82_0635) or (LF82_0631) or (LF82_0633) or (LF82_0634) or (LF82_0632)

L-alanine degradation II (to D-lactate)
1. D-lactate dehydrogenase (DLACTDEHYDROGNAD-RXN)
   (R)-lactate + NAD+ ⇌ pyruvate + NADH + H+  (cytosol)
   Genes: (LF82_1173) or (LF82_0496)

PWY-8274
1. D-lactate dehydrogenase (DLACTDEHYDROGNAD-RXN)
   (R)-lactate + NAD+ ⇌ pyruvate + NADH + H+  (cytosol)
   Genes: (LF82_1173) or (LF82_0496)

PWY-8188
1. D-lactate dehydrogenase (DLACTDEHYDROGNAD-RXN)
   (R)-lactate + NAD+ ⇌ pyruvate + NADH + H+  (cytosol)
   Genes: (LF82_1173) or (LF82_0496)

vancomycin resistance I
1. D-lactate dehydrogenase (DLACTDEHYDROGNAD-RXN)
   (R)-lactate + NAD+ ⇌ pyruvate + NADH + H+  (cytosol)
   Genes: (LF82_1173) or (LF82_0496)

demethylmenaquinol-8 biosynthesis I
1. 1,4-dihydroxy-2-naphthoate octaprenyltransferase (DMK-RXN)
   all-trans-octaprenyl diphosphate + 1,4-dihydroxy-2-naphthoate + H+ → demethylmenaquinol-8 + diphosphate + CO2  (cytosol)
   Genes: LF82_1310

dTDP-D-olivose, dTDP-D-oliose and dTDP-D-mycarose biosynthesis
1. Glucose-1-phosphate thymidylyltransferase (DTDPGLUCOSEPP-RXN)
   dTTP + H+ + α-D-glucopyranose 1-phosphate → dTDP-α-D-glucose + diphosphate  (cytosol)
   Genes: LF82_1861
2. dTDP-glucose 4,6-dehydratase (DTDPGLUCDEHYDRAT-RXN)
   dTDP-α-D-glucose → H2O + dTDP-4-dehydro-6-deoxy-α-D-glucopyranose  (cytosol)
   Genes: LF82_1860

dTDP-D-desosamine biosynthesis
1. Glucose-1-phosphate thymidylyltransferase (DTDPGLUCOSEPP-RXN)
   dTTP + H+ + α-D-glucopyranose 1-phosphate → dTDP-α-D-glucose + diphosphate  (cytosol)
   Genes: LF82_1861
2. dTDP-glucose 4,6-dehydratase (DTDPGLUCDEHYDRAT-RXN)
   dTDP-α-D-glucose → H2O + dTDP-4-dehydro-6-deoxy-α-D-glucopyranose  (cytosol)
   Genes: LF82_1860

dTDP-D-forosamine biosynthesis
1. Glucose-1-phosphate thymidylyltransferase (DTDPGLUCOSEPP-RXN)
   dTTP + H+ + α-D-glucopyranose 1-phosphate → dTDP-α-D-glucose + diphosphate  (cytosol)
   Genes: LF82_1861
2. dTDP-glucose 4,6-dehydratase (DTDPGLUCDEHYDRAT-RXN)
   dTDP-α-D-glucose → H2O + dTDP-4-dehydro-6-deoxy-α-D-glucopyranose  (cytosol)
   Genes: LF82_1860

dTDP-beta-L-4-epi-vancosamine biosynthesis
1. Glucose-1-phosphate thymidylyltransferase (DTDPGLUCOSEPP-RXN)
   dTTP + H+ + α-D-glucopyranose 1-phosphate → dTDP-α-D-glucose + diphosphate  (cytosol)
   Genes: LF82_1861
2. dTDP-glucose 4,6-dehydratase (DTDPGLUCDEHYDRAT-RXN)
   dTDP-α-D-glucose → H2O + dTDP-4-dehydro-6-deoxy-α-D-glucopyranose  (cytosol)
   Genes: LF82_1860

dTDP-L-rhamnose biosynthesis
1. Glucose-1-phosphate thymidylyltransferase (DTDPGLUCOSEPP-RXN)
   dTTP + H+ + α-D-glucopyranose 1-phosphate → dTDP-α-D-glucose + diphosphate  (cytosol)
   Genes: LF82_1861
2. dTDP-glucose 4,6-dehydratase (DTDPGLUCDEHYDRAT-RXN)
   dTDP-α-D-glucose → H2O + dTDP-4-dehydro-6-deoxy-α-D-glucopyranose  (cytosol)
   Genes: LF82_1860

dTDP-D-beta-fucofuranose biosynthesis
1. Glucose-1-phosphate thymidylyltransferase (DTDPGLUCOSEPP-RXN)
   dTTP + H+ + α-D-glucopyranose 1-phosphate → dTDP-α-D-glucose + diphosphate  (cytosol)
   Genes: LF82_1861
2. dTDP-glucose 4,6-dehydratase (DTDPGLUCDEHYDRAT-RXN)
   dTDP-α-D-glucose → H2O + dTDP-4-dehydro-6-deoxy-α-D-glucopyranose  (cytosol)
   Genes: LF82_1860

dTDP-4-O-demethyl-beta-L-noviose biosynthesis
1. Glucose-1-phosphate thymidylyltransferase (DTDPGLUCOSEPP-RXN)
   dTTP + H+ + α-D-glucopyranose 1-phosphate → dTDP-α-D-glucose + diphosphate  (cytosol)
   Genes: LF82_1861
2. dTDP-glucose 4,6-dehydratase (DTDPGLUCDEHYDRAT-RXN)
   dTDP-α-D-glucose → H2O + dTDP-4-dehydro-6-deoxy-α-D-glucopyranose  (cytosol)
   Genes: LF82_1860

dTDP-alpha-D-mycaminose biosynthesis
1. Glucose-1-phosphate thymidylyltransferase (DTDPGLUCOSEPP-RXN)
   dTTP + H+ + α-D-glucopyranose 1-phosphate → dTDP-α-D-glucose + diphosphate  (cytosol)
   Genes: LF82_1861
2. dTDP-glucose 4,6-dehydratase (DTDPGLUCDEHYDRAT-RXN)
   dTDP-α-D-glucose → H2O + dTDP-4-dehydro-6-deoxy-α-D-glucopyranose  (cytosol)
   Genes: LF82_1860

dTDP-N-acetylthomosamine biosynthesis
1. Glucose-1-phosphate thymidylyltransferase (DTDPGLUCOSEPP-RXN)
   dTTP + H+ + α-D-glucopyranose 1-phosphate → dTDP-α-D-glucose + diphosphate  (cytosol)
   Genes: LF82_1861
2. dTDP-glucose 4,6-dehydratase (DTDPGLUCDEHYDRAT-RXN)
   dTDP-α-D-glucose → H2O + dTDP-4-dehydro-6-deoxy-α-D-glucopyranose  (cytosol)
   Genes: LF82_1860

dTDP-D-ravidosamine and dTDP-4-acetyl-D-ravidosamine biosynthesis
1. Glucose-1-phosphate thymidylyltransferase (DTDPGLUCOSEPP-RXN)
   dTTP + H+ + α-D-glucopyranose 1-phosphate → dTDP-α-D-glucose + diphosphate  (cytosol)
   Genes: LF82_1861
2. dTDP-glucose 4,6-dehydratase (DTDPGLUCDEHYDRAT-RXN)
   dTDP-α-D-glucose → H2O + dTDP-4-dehydro-6-deoxy-α-D-glucopyranose  (cytosol)
   Genes: LF82_1860

dTDP-6-deoxy-alpha-D-allose biosynthesis
1. Glucose-1-phosphate thymidylyltransferase (DTDPGLUCOSEPP-RXN)
   dTTP + H+ + α-D-glucopyranose 1-phosphate → dTDP-α-D-glucose + diphosphate  (cytosol)
   Genes: LF82_1861
2. dTDP-glucose 4,6-dehydratase (DTDPGLUCDEHYDRAT-RXN)
   dTDP-α-D-glucose → H2O + dTDP-4-dehydro-6-deoxy-α-D-glucopyranose  (cytosol)
   Genes: LF82_1860

dTDP-beta-L-digitoxose biosynthesis
1. Glucose-1-phosphate thymidylyltransferase (DTDPGLUCOSEPP-RXN)
   dTTP + H+ + α-D-glucopyranose 1-phosphate → dTDP-α-D-glucose + diphosphate  (cytosol)
   Genes: LF82_1861
2. dTDP-glucose 4,6-dehydratase (DTDPGLUCDEHYDRAT-RXN)
   dTDP-α-D-glucose → H2O + dTDP-4-dehydro-6-deoxy-α-D-glucopyranose  (cytosol)
   Genes: LF82_1860

dTDP-L-megosamine biosynthesis
1. Glucose-1-phosphate thymidylyltransferase (DTDPGLUCOSEPP-RXN)
   dTTP + H+ + α-D-glucopyranose 1-phosphate → dTDP-α-D-glucose + diphosphate  (cytosol)
   Genes: LF82_1861
2. dTDP-glucose 4,6-dehydratase (DTDPGLUCDEHYDRAT-RXN)
   dTDP-α-D-glucose → H2O + dTDP-4-dehydro-6-deoxy-α-D-glucopyranose  (cytosol)
   Genes: LF82_1860

dTDP-L-daunosamine biosynthesis
1. Glucose-1-phosphate thymidylyltransferase (DTDPGLUCOSEPP-RXN)
   dTTP + H+ + α-D-glucopyranose 1-phosphate → dTDP-α-D-glucose + diphosphate  (cytosol)
   Genes: LF82_1861
2. dTDP-glucose 4,6-dehydratase (DTDPGLUCDEHYDRAT-RXN)
   dTDP-α-D-glucose → H2O + dTDP-4-dehydro-6-deoxy-α-D-glucopyranose  (cytosol)
   Genes: LF82_1860

dTDP-3-acetamido-3,6-dideoxy-alpha-D-glucose biosynthesis
1. Glucose-1-phosphate thymidylyltransferase (DTDPGLUCOSEPP-RXN)
   dTTP + H+ + α-D-glucopyranose 1-phosphate → dTDP-α-D-glucose + diphosphate  (cytosol)
   Genes: LF82_1861
2. dTDP-glucose 4,6-dehydratase (DTDPGLUCDEHYDRAT-RXN)
   dTDP-α-D-glucose → H2O + dTDP-4-dehydro-6-deoxy-α-D-glucopyranose  (cytosol)
   Genes: LF82_1860

dTDP-3-acetamido-alpha-D-fucose biosynthesis
1. Glucose-1-phosphate thymidylyltransferase (DTDPGLUCOSEPP-RXN)
   dTTP + H+ + α-D-glucopyranose 1-phosphate → dTDP-α-D-glucose + diphosphate  (cytosol)
   Genes: LF82_1861
2. dTDP-glucose 4,6-dehydratase (DTDPGLUCDEHYDRAT-RXN)
   dTDP-α-D-glucose → H2O + dTDP-4-dehydro-6-deoxy-α-D-glucopyranose  (cytosol)
   Genes: LF82_1860